SRR9274988.asm1 (Gibbons-Lab/2021_microbiome_course_data): Carbohydrate Metabolism
Organism: an organism or community that the file does not name
5 reactions and 2 genes.
The model file names no subsystems; reactions are grouped by the subsystem or pathway that their identifiers have in BiGG, VMH, KEGG or MetaCyc, so a group may be only a fragment of its pathway.

1. Alpha-D-Glucose 1-epimerase (GLCE)
   D-Glucose <-> Beta-D-Glucose  (cytosol)

2. ATP D-glucose 6-phosphotransferase (GLCBPP)
   ATP + Beta-D-Glucose -> ADP + Beta D glucose 6 phosphate + H+  (cytosol)
   Genes: k141_90_42

3. Hexokinase (D-glucose:ATP) (HEX1_1)
   ATP + D-Glucose -> ADP + D-Glucose 6-phosphate + H+  (cytosol)
   Genes: k141_90_42

4. Hexokinase (D-fructose:ATP) (HEX7_1)
   ATP + D-Fructose -> ADP + D-Fructose 6-phosphate + H+  (cytosol)
   Genes: k141_52_11

5. Ribokinase reversible (RBK2)
   ATP + D-Ribose -> ADP + Alpha-D-Ribose 5-phosphate + H+  (cytosol)
   Genes: k141_52_11